Phenylalanine, tyrosine and tryptophan biosynthesis in Yarrowia lipolytica CLIB122
Subsystem of paralleltestYl (jdtibochab/sensitivityAnalysis), a genome-scale metabolic model of Yarrowia lipolytica CLIB122. It holds 26 reactions and 17 genes.

1. 2-deoxy-D-arabino-heptulosonate 7-phosphate synthetase (20)
   H2O + D-Erythrose 4-phosphate + Phosphoenolpyruvate => 2-Dehydro-3-deoxy-D-arabino-heptonate 7-phosphate + Phosphate  (mitochondrion)
   Genes: YALI0B20020g or YALI0C06952g Closed in the default model.

2. 3-deoxy-D-arabino-heptulosonate 7-phosphate synthetase (42)
   H2O + D-Erythrose 4-phosphate + Phosphoenolpyruvate => Phosphate + 2-Dehydro-3-deoxy-D-arabino-heptonate 7-phosphate  (cytosol)
   Genes: YALI0B20020g or YALI0C06952g

3. 3-dehydroquinate synthase (40)
   2-Dehydro-3-deoxy-D-arabino-heptonate 7-phosphate => Phosphate + 3-Dehydroquinate  (cytosol)
   Genes: YALI0F12639g

4. 3-dehydroquinate dehydratase (39)
   3-Dehydroquinate => H2O + 3-Dehydroshikimate  (cytosol)
   Genes: YALI0F12639g

5. shikimate dehydrogenase (996)
   H+ + NADPH + 3-Dehydroshikimate => NADP+ + Shikimate  (cytosol)
   Genes: YALI0F12639g

6. shikimate kinase (997)
   ATP + Shikimate => H+ + Shikimate 5-phosphate + ADP  (cytosol)
   Genes: YALI0F12639g

7. 3-phosphoshikimate 1-carboxyvinyltransferase (65)
   Phosphoenolpyruvate + Shikimate 5-phosphate => Phosphate + 5-O-(1-Carboxyvinyl)-3-phosphoshikimate  (cytosol)
   Genes: YALI0F12639g

8. chorismate synthase (279)
   5-O-(1-Carboxyvinyl)-3-phosphoshikimate => Phosphate + Chorismate  (cytosol)
   Genes: YALI0D17930g

9. anthranilate synthase (203)
   Chorismate + L-Glutamine => Pyruvate + H+ + L-Glutamate + Anthranilate  (cytosol)
   Genes: YALI0E14751g and YALI0D11110g

10. anthranilate phosphoribosyltransferase (202)
   5-Phospho-alpha-D-ribose 1-diphosphate + Anthranilate => Diphosphate + N-(5-Phospho-D-ribosyl)anthranilate  (cytosol)
   Genes: YALI0D27170g

11. phosphoribosylanthranilate isomerase (913)
   N-(5-Phospho-D-ribosyl)anthranilate => 1-(2-Carboxyphenylamino)-1-deoxy-D-ribulose 5-phosphate  (cytosol)
   Genes: YALI0B07667g

12. indole-3-glycerol-phosphate synthase (566)
   H+ + 1-(2-Carboxyphenylamino)-1-deoxy-D-ribulose 5-phosphate => H2O + CO2 + C'-(3-Indolyl)-glycerol 3-phosphate  (cytosol)
   Genes: YALI0D11110g

13. tryptophan synthase (indoleglycerol phosphate) (1055)
   L-Serine + C'-(3-Indolyl)-glycerol 3-phosphate => H2O + Glyceraldehyde 3-phosphate + L-Tryptophan  (cytosol)
   Genes: YALI0F24893g

14. tryptophan transaminase (2118)
   L-Tryptophan + Phenylpyruvate => L-Phenylalanine + Indolepyruvate  (cytosol)
   Genes: YALI0C05258g

15. phenylalanine transaminase (851)
   2-Oxoglutarate + L-Phenylalanine <=> L-Glutamate + Phenylpyruvate  (cytosol)
   Genes: YALI0E20977g

16. tyrosine transaminase (1063)
   L-Glutamate + 2-Hydroxy-3-(4-hydroxyphenyl)propenoate <=> 2-Oxoglutarate + L-Tyrosine  (cytosol)
   Genes: YALI0E20977g

17. tyrosine transaminase (2119)
   L-Alanine + 2-Hydroxy-3-(4-hydroxyphenyl)propenoate <=> Pyruvate + L-Tyrosine  (cytosol)
   Genes: YALI0C05258g

18. phenylalanine transaminase (2117)
   Pyruvate + L-Phenylalanine <=> L-Alanine + Phenylpyruvate  (cytosol)
   Genes: YALI0C05258g

19. chorismate mutase (278)
   Chorismate => Prephenate  (cytosol)
   Genes: YALI0E17479g

20. prephenate dehydratase (938)
   H+ + Prephenate => H2O + CO2 + Phenylpyruvate  (cytosol)
   Genes: YALI0B17336g

21. prephenate dehydrogenase (NADP) (939)
   NADP+ + Prephenate => NADPH + CO2 + 2-Hydroxy-3-(4-hydroxyphenyl)propenoate  (cytosol)
   Genes: YALI0F17644g

22. 4-hydroxyphenylpyruvate dioxygenase (yli0035)
   O2 + 2-Hydroxy-3-(4-hydroxyphenyl)propenoate => CO2 + Homogentisate  (cytosol)
   Genes: YALI0B21846g

23. homogentisate 1,2-dioxygenase (yli0036)
   O2 + Homogentisate => H+ + 4 Maleylacetoacetate  (cytosol)

24. maleylacetoacetate isomerase (yli0037)
   4 Maleylacetoacetate <=> 4 Fumarylacetoacetate  (cytosol)

25. fumarylacetoacetase (yli0038)
   H2O + 4 Fumarylacetoacetate => H+ + Fumarate + Acetoacetate  (cytosol)

26. tyrosine transaminase (1065)
   L-Glutamate + 2-Hydroxy-3-(4-hydroxyphenyl)propenoate => 2-Oxoglutarate + L-Tyrosine  (peroxisome)
   Genes: YALI0B02178g or YALI0F29337g